Cardiolipin Biosynthesis CL(a-13:0/a-21:0/i-21:0/i-14:0) (SMP0044889, PW045793)

Organism: Homo sapiens
Category: Metabolite Pathway / Disease

Summary
Cardiolipin (CL) is an important component of the inner mitochondrial membrane where it constitutes about 20% of the total lipid composition. It is essential for the optimal function of numerous enzymes that are involved in mitochondrial energy metabolism. (Wikipedia) Cardiolipin biosynthesis occurs mainly in the mitochondria, but there also exists an alternative synthesis route for CDP-diacylglycerol that takes place in the endoplasmic reticulum. This second route may supplement this pathway. All membrane-localized enzymes are coloured dark green in the image. First, dihydroxyacetone phosphate (or glycerone phosphate) from glycolysis is used by the cytosolic enzyme glycerol-3-phosphate dehydrogenase [NAD(+)] to synthesize sn-glycerol 3-phosphate. Second, the mitochondrial outer membrane enzyme glycerol-3-phosphate acyltransferase esterifies an acyl-group to the sn-1 position of sn-glycerol 3-phosphate to form 1-acyl-sn-glycerol 3-phosphate (lysophosphatidic acid or LPA). Third, the enzyme 1-acyl-sn-glycerol-3-phosphate acyltransferase converts LPA into phosphatidic acid (PA or 1,2-diacyl-sn-glycerol 3-phosphate) by esterifying an acyl-group to the sn-2 position of the glycerol backbone. PA is then transferred to the inner mitochondrial membrane to continue cardiolipin synthesis. Fourth, magnesium-dependent phosphatidate cytidylyltransferase catalyzes the conversion of PA into CDP-diacylglycerol. Fifth, CDP-diacylglycerol--glycerol-3-phosphate 3-phosphatidyltransferase synthesizes phosphatidylglycerophosphate (PGP). Sixth, phosphatidylglycerophosphatase and protein-tyrosine phosphatase dephosphorylates PGP to form phosphatidylglycerol (PG). Last, cardiolipin synthase catalyzes the synthesis of cardiolipin by transferring a phosphatidyl group from a second CDP-diacylglycerol to PG. It requires a divalent metal cation cofactor. Newly synthesized cardiolipins undergo remodeling, a process carried out by the enzyme tafazzin. A mutated tafazzin gene disrupts this post-synthetic remodeling and causes Barth syndrome (BTHS), an X-linked human disease (PMID: 16973164). BTHS patients seem to lack acyl specificity and consequently, many potential cardiolipin species can exist (PMID: 16226238).

Reactions and transport
1. NADH + Dihydroxyacetone phosphate + Hydrogen Ion => NAD + Glycerol 3-phosphate; enzyme: Glycerol-3-phosphate dehydrogenase [NAD(+)], cytoplasmic (GPD1)
2. Anteisotridecanoyl-CoA + Glycerol 3-phosphate => Coenzyme A + LPA(a-13:0/0:0); enzyme: Glycerol-3-phosphate acyltransferase 1, mitochondrial (GPAM)
3. Anteisoheneicosanoyl-CoA + LPA(a-13:0/0:0) => Coenzyme A + PA(a-13:0/a-21:0); enzyme: 1-acyl-sn-glycerol-3-phosphate acyltransferase epsilon (AGPAT5)
4. Cytidine triphosphate + PA(a-13:0/a-21:0) => CDP-DG(a-13:0/a-21:0) + Pyrophosphate; enzyme: Phosphatidate cytidylyltransferase 2 (CDS2); EC 2.7.7.41
5. CDP-DG(a-13:0/a-21:0) + Glycerol 3-phosphate => Cytidine monophosphate + PGP(a-13:0/a-21:0); enzyme: CDP-diacylglycerol--glycerol-3-phosphate 3-phosphatidyltransferase, mitochondrial (PGS1); EC 2.7.8.5
6. PGP(a-13:0/a-21:0) + Water => PG(a-13:0/a-21:0) + Phosphate; enzyme: Phosphatidylglycerophosphatase and protein-tyrosine phosphatase 1 (PTPMT1)
7. PG(a-13:0/a-21:0) + CDP-DG(i-21:0/i-14:0) => Cytidine monophosphate + CL(a-13:0/a-21:0/i-21:0/i-14:0); enzyme: Cardiolipin synthase (CRLS1)

Linked pathways
Glycolysis via Dihydroxyacetone phosphate

Proteins
Phosphatidate cytidylyltransferase 2 (CDS2, O95674); Cardiolipin synthase (CRLS1, Q9UJA2); CDP-diacylglycerol--glycerol-3-phosphate 3-phosphatidyltransferase, mitochondrial (PGS1, Q32NB8); Glycerol-3-phosphate acyltransferase 1, mitochondrial (GPAM, Q9HCL2); Glycerol-3-phosphate dehydrogenase [NAD(+)], cytoplasmic (GPD1, P21695); Phosphatidylglycerophosphatase and protein-tyrosine phosphatase 1 (PTPMT1, Q8WUK0); 1-acyl-sn-glycerol-3-phosphate acyltransferase epsilon (AGPAT5, Q9NUQ2)

Metabolites
Anteisoheneicosanoyl-CoA; Anteisotridecanoyl-CoA; CDP-DG(a-13:0/a-21:0); CDP-DG(i-21:0/i-14:0); CL(a-13:0/a-21:0/i-21:0/i-14:0); Coenzyme A; Cytidine monophosphate; Cytidine triphosphate; Dihydroxyacetone phosphate; Glycerol 3-phosphate; Hydrogen Ion; LPA(a-13:0/0:0); NAD; NADH; PA(a-13:0/a-21:0); PG(a-13:0/a-21:0); PGP(a-13:0/a-21:0); Phosphate; Pyrophosphate; Water

References
PMID 16678169, PMID 21173190, PMID 22409430, PMID 18238778, PMID 16460752, PMID 24549054, PMID 7772607, PMID 14702039, PMID 17974005